2702.461 (emmamglass/bacterialvaginosis_interactions): Glycerophospholipid metabolism
Organism: Gardnerella vaginalis
8 reactions and 7 genes.
The model file names no subsystems; reactions are grouped by the subsystem or pathway that their identifiers have in BiGG, VMH, KEGG or MetaCyc, so a group may be only a fragment of its pathway.
Gene identifiers with a prefix, such as tts:Ththe16_1193, appear to be sequence matches in KEGG and can belong to other species.

1. Phsophatidyl-L-serine carboxy-lyase, EC 4.1.1.65
   ps_BS + H+ <-> Phosphatidylethanolamine + CO2  (cytosol)
   Genes: tts:Ththe16_1193

2. 1.1.1.8-RXN, EC 1.1.1.94
   NAD + Glycerol-3-phosphate <-> NADH + H+ + Glycerone-phosphate  (cytosol)
   Genes: gva:HMPREF0424_1234

3. Glycerol-3-Phosphate Dehydrogenase (Nad(P)+)-(Nadp), EC 1.1.1.94
   NADP + Glycerol-3-phosphate <-> NADPH + H+ + Glycerone-phosphate  (cytosol)
   Genes: gva:HMPREF0424_1234

4. cardiolipin synthase, EC 2.7.8.-
   2 Phosphatidylglycerol <-> Glycerol + Cardiolipin  (cytosol)
   Genes: xph:XppCFBP6546_13635

5. Cdp-Diacylglycerol:Phosphatidylglycerol 3-Phosphatidyltransferase, EC 2.7.8.-
   CDP-diacylglycerol + Phosphatidylglycerol <-> Cardiolipin + CMP + H+  (cytosol)
   Genes: gva:HMPREF0424_0802

6. CTP:phosphatidate cytidyltransferase, EC 2.7.7.41
   CTP + 1,2-diacyl-sn-glycerol 3-phosphate <-> PPi + CDP-diacylglycerol  (cytosol)
   Genes: gva:HMPREF0424_0805

7. CDPdiacylglycerol:sn-glycerol-3-phosphate 3-phosphatidyltransferase, EC 2.7.8.5
   Glycerol-3-phosphate + CDP-diacylglycerol <-> Phosphatidylglycerophosphate + CMP + H+  (cytosol)
   Genes: gva:HMPREF0424_1023 or gva:HMPREF0424_0840

8. CTP:sn-glycerol-3-phosphate cytidylyltransferase, EC 2.7.7.39
   CTP + Glycerol-3-phosphate <-> CDPglycerol + PPi  (cytosol)